L-valine degradation I in an organism or community that the file does not name
Subsystem of SRR22360832_bin.28 (ParkinsonLab/Chicken_microbiome), a genome-scale metabolic model of an organism or community that the file does not name. It holds 6 reactions and 3 genes.

1. 2-Methyl-3-oxopropanoate:NAD+ oxidoreductase (CoA-propanoylating) (rxn00671_c0), EC 1.2.1.27
   NAD + CoA + 3-Oxo-2-methylpropanoate => CO2 + NADH + Propionyl-CoA  (cytosol)
   Genes: k141_211720_6733_7974
   KEGG R00922; MetaNetX MNXR101662

2. L-Leucine:2-oxoglutarate aminotransferase (rxn00806_c0), EC 2.6.1.42
   2-Oxoglutarate + L-Leucine <=> L-Glutamate + 4MOP  (cytosol)
   Genes: k141_29737_17046_16024 or k141_29737_20132_18942
   KEGG R01090; MetaNetX MNXR96229

3. L-Valine:2-oxoglutarate aminotransferase (rxn00903_c0), EC 2.6.1.42
   2-Oxoglutarate + L-Valine <=> L-Glutamate + 3-Methyl-2-oxobutanoate  (cytosol)
   Genes: k141_29737_17046_16024 or k141_29737_20132_18942
   KEGG R01214; MetaNetX MNXR96230

4. L-Isoleucine:2-oxoglutarate aminotransferase (rxn01575_c0), EC 2.6.1.42
   2-Oxoglutarate + L-Isoleucine <=> L-Glutamate + 3MOP  (cytosol)
   Genes: k141_29737_17046_16024 or k141_29737_20132_18942
   KEGG R02199; MetaNetX MNXR96228

5. 3-Oxopropanoate:NAD+ oxidoreductase (decarboxylating, CoA-acetylating) (rxn02424_c0), EC 1.2.1.27
   H2O + NAD + CoA + 3-Oxo-2-methylpropanoate => H+ + NADH + H2CO3 + Propionyl-CoA  (cytosol)
   Genes: k141_211720_6733_7974

6. (S)-Methylmalonate semialdehyde:NAD+ oxidoreductase (CoA-propanoylating) (rxn15094_c0), EC 1.2.1.27
   NAD + CoA + (2S)-2-methyl-3-oxopropanoate => CO2 + NADH + Propionyl-CoA  (cytosol)
   Genes: k141_211720_6733_7974

Genes: k141_211720_6733_7974, k141_29737_17046_16024, k141_29737_20132_18942